A KEGG organism pathway
Organism: Erythrobacter sp. KY5 (Prokaryotes > Bacteria > Alphaproteobacteria > Erythrobacter)
Derived from the reference map by orthology, which does not show that the pathway is active here.
Only part of this genome's gene assignments is listed here.

Reaction sequence 1 (genes listed for only part of it)
1) D-Erythrose 4-phosphate <=> 4-Phospho-D-erythronate. Reaction R01825.
2) 4-Phospho-D-erythronate <=> 2-Oxo-3-hydroxy-4-phosphobutanoate. Reaction R04210.
3) 2-Oxo-3-hydroxy-4-phosphobutanoate <=> O-Phospho-4-hydroxy-L-threonine. O-Phospho-4-hydroxy-L-threonine + 2-Oxoglutarate <=> 2-Oxo-3-hydroxy-4-phosphobutanoate + L-Glutamate (R05085, EC 2.6.1.52). Catalysed by phosphoserine aminotransferase: CD351_06440.
4) O-Phospho-4-hydroxy-L-threonine => 2-Amino-3-oxo-4-phosphonooxybutyrate. O-Phospho-4-hydroxy-L-threonine + NAD+ <=> 2-Amino-3-oxo-4-phosphonooxybutyrate + NADH + H+ (R05681, EC 1.1.1.262). Catalysed by 4-hydroxythreonine-4-phosphate dehydrogenase: CD351_12775.
5) 2-Amino-3-oxo-4-phosphonooxybutyrate => 3-Amino-2-oxopropyl phosphate. 2-Amino-3-oxo-4-phosphonooxybutyrate <=> 3-Amino-2-oxopropyl phosphate + CO2 (R07406, EC 1.1.1.262). Catalysed by 4-hydroxythreonine-4-phosphate dehydrogenase: CD351_12775.
6) 3-Amino-2-oxopropyl phosphate => Pyridoxine phosphate. 3-Amino-2-oxopropyl phosphate + 1-Deoxy-D-xylulose 5-phosphate <=> Pyridoxine phosphate + Orthophosphate + 2 H2O (R05838, EC 2.6.99.2). Catalysed by pyridoxine 5-phosphate synthase: CD351_07165.
7) Pyridoxine phosphate => Pyridoxal phosphate. Pyridoxine phosphate + Oxygen <=> Hydrogen peroxide + Pyridoxal phosphate (R00278, EC 1.4.3.5). Catalysed by pyridoxamine 5'-phosphate oxidase: pdxH (CD351_01705), CD351_07440.

Further reactions
O-Phospho-4-hydroxy-L-threonine => 4-Hydroxy-L-threonine. O-Phospho-4-hydroxy-L-threonine + H2O <=> 4-Hydroxy-L-threonine + Orthophosphate (R05086, EC 4.2.3.1). Catalysed by threonine synthase: CD351_07210.
Pyridoxine <=> Pyridoxal. Pyridoxine + Oxygen <=> Pyridoxal + Hydrogen peroxide (R01711, EC 1.4.3.5). Catalysed by pyridoxamine 5'-phosphate oxidase: pdxH, CD351_07440.
Pyridoxamine phosphate => Pyridoxal phosphate. Pyridoxamine phosphate + H2O + Oxygen <=> Pyridoxal phosphate + Ammonia + Hydrogen peroxide (R00277, EC 1.4.3.5). Catalysed by pyridoxamine 5'-phosphate oxidase: pdxH, CD351_07440.
Pyridoxamine <=> Pyridoxal. Pyridoxamine + H2O + Oxygen <=> Pyridoxal + Ammonia + Hydrogen peroxide (R01710, EC 1.4.3.5). Catalysed by pyridoxamine 5'-phosphate oxidase: pdxH, CD351_07440.

Name of this pathway: Vitamin B6 metabolism - Erythrobacter sp. KY5
KEGG pathway erk00750
Class: Metabolism > Metabolism of cofactors and vitamins
